Lactobacillus plantarum strain FlyG2.1.8 (Tjmoutinho/Lactobacillus): Pentose and glucuronate interconversions
Organism: Lactiplantibacillus plantarum
13 reactions and 18 genes.
The model file names no subsystems; reactions are grouped by the subsystem or pathway that their identifiers have in BiGG, VMH, KEGG or MetaCyc, so a group may be only a fragment of its pathway.

1. Xylitol:NAD+ 2-oxidoreductase (D-xylulose-forming) (rxn01385_c), EC 1.1.1.9
   NAD + Xylitol <-> NADH + H+ + D-Lyxulose  (cytosol)
   Genes: 1590_._603_._peg_._224

2. D-xylose aldose-ketose-isomerase (rxn01044_c), EC 5.3.1.5
   Xylose <-> D-Lyxulose  (cytosol)
   Genes: 1590_._603_._peg_._1726

3. ATP:D-ribulose 5-phosphotransferase (rxn01114_c), EC 2.7.1.16, 2.7.1.47
   ATP + D-Ribulose <-> ADP + H+ + D-Ribulose5-phosphate  (cytosol)
   Genes: 1590_._603_._peg_._2696 or 1590_._603_._peg_._1465

4. UTP:alpha-D-glucose-1-phosphate uridylyltransferase (rxn00213_c), EC 2.7.7.9
   UTP + Glucose-1-phosphate <-> PPi + UDP-glucose  (cytosol)
   Genes: 1590_._603_._peg_._1998

5. rxn05122 (rxn05122_c), EC 3.2.1.67
   H2O + Digalacturonate <-> 2 D-Galacturonate  (cytosol)
   Genes: 1590_._603_._peg_._1603

6. 2-Dehydro-3-deoxy-D-gluconate:NAD+ 5-oxidoreductase (rxn01124_c), EC 1.1.1.125, 1.1.1.127
   NAD + 2-keto-3-deoxygluconate <-> NADH + H+ + 2,5-Diketo-3-deoxy-D-gluconate  (cytosol)
   Genes: 1590_._603_._peg_._2643 or 1590_._603_._peg_._2643

7. ATP:L-xylulose 1-phosphotransferase (rxn01390_c), EC 2.7.1.5
   ATP + L-Lyxulose <-> ADP + H+ + L-Xylulose 1-phosphate  (cytosol)
   Genes: 1590_._603_._peg_._2722

8. L-xylulose 1-phosphate glycolaldehyde-lyase (glycerone-phosphate-forming) (rxn01308_c), EC 4.1.2.19
   L-Xylulose 1-phosphate <-> Glycerone-phosphate + Glycolaldehyde  (cytosol)
   Genes: 1590_._603_._peg_._2691 or 1590_._603_._peg_._2977

9. L-Arabitol:NADP+ 1-oxidoreductase (rxn01291_c), EC 1.1.1.21
   NADP + L-Lyxitol <-> NADPH + H+ + L-Arabinose  (cytosol)
   Genes: 1590_._603_._peg_._1443 or 1590_._603_._peg_._2499 or 1590_._603_._peg_._2552

10. L-Arabinose aldose-ketose-isomerase (rxn01292_c), EC 5.3.1.4
   L-Arabinose <-> L-Ribulose  (cytosol)
   Genes: 1590_._603_._peg_._2694 or 1590_._603_._peg_._2826

11. ATP:L-ribulose 5-phosphotransferase (rxn01763_c), EC 2.7.1.16
   ATP + L-Ribulose <-> ADP + H+ + L-ribulose-5-phosphate  (cytosol)
   Genes: 1590_._603_._peg_._2696

12. L-ribulose-5-phosphate 4-epimerase (rxn04082_c), EC 5.1.3.4
   L-ribulose-5-phosphate <-> D-Xylulose5-phosphate  (cytosol)
   Genes: 1590_._603_._peg_._2695

13. L-ribulose-5-phosphate 3-epimerase (rxn02321_c), EC 5.-.-.-, 5.1.3.1, 5.1.3.22
   L-ribulose-5-phosphate <-> L-Xylulose 5-phosphate  (cytosol)
   Genes: 1590_._603_._peg_._2068 or 1590_._603_._peg_._2630

Genes: 1590_._603_._peg_._224, 1590_._603_._peg_._2695, 1590_._603_._peg_._2696, 1590_._603_._peg_._1465, 1590_._603_._peg_._2694, 1590_._603_._peg_._2826, 1590_._603_._peg_._1726, 1590_._603_._peg_._1998, 1590_._603_._peg_._1603, 1590_._603_._peg_._2643, 1590_._603_._peg_._2722, 1590_._603_._peg_._2068, 1590_._603_._peg_._2630, 1590_._603_._peg_._1443, 1590_._603_._peg_._2499, 1590_._603_._peg_._2552, 1590_._603_._peg_._2691, 1590_._603_._peg_._2977